One subsystem of filtered-Reactions.tbl (DriesClose/Validation-PaRMMoSaHN), a genome-scale metabolic model of an organism or community that the file does not name: 12 reactions and 3 genes.

reaction | equation | compartment | EC | gene rule | PMID
Adenosine:phosphate alpha-D-ribosyltransferase | Phosphate + Adenosine <-> Adenine + Ribose 1-phosphate | cytosol | 2.4.2.1 | KDHFCO_08290 | -
Deoxyadenosine:orthophosphate ribosyltransferase | Phosphate + Deoxyadenosine <-> Adenine + deoxyribose-1-phosphate | cytosol | 2.4.2.1 | KDHFCO_08290 | -
Deoxyguanosine:orthophosphate ribosyltransferase | Phosphate + Deoxyguanosine <-> Guanine + deoxyribose-1-phosphate | cytosol | 2.4.2.2, 2.4.2.4 | KDHFCO_05560 or KDHFCO_08290 | -
guanosine:phosphate alpha-D-ribosyltransferase | Phosphate + Guanosine <-> Ribose 1-phosphate + Guanine | cytosol | 2.4.2.1 | KDHFCO_08290 | -
inosine:phosphate alpha-D-ribosyltransferase | Phosphate + Inosine <-> Ribose 1-phosphate + HYXN | cytosol | 2.4.2.1 | KDHFCO_08290 | -
Deoxyinosine:orthophosphate ribosyltransferase | Phosphate + Deoxyinosine <-> HYXN + deoxyribose-1-phosphate | cytosol | 2.4.2.2, 2.4.2.4 | KDHFCO_05560 or KDHFCO_08290 | -
deoxyuridine:orthophosphate 2-deoxy-D-ribosyltransferase | Phosphate + Deoxyuridine <-> Uracil + deoxyribose-1-phosphate | cytosol | 2.4.2.2, 2.4.2.4 | KDHFCO_05560 or KDHFCO_08290 | -
purine-nucleoside:phosphate ribosyltransferase | Phosphate + Nebularine <-> Ribose 1-phosphate + Purine | cytosol | 2.4.2.1 | KDHFCO_08290 | -
Chorismate pyruvatemutase | Chorismate -> Prephenate | cytosol | 5.4.99.5 | KDHFCO_09950 | -
N-Ribosylnicotinamide:orthophosphate ribosyltransferase | Phosphate + N-Ribosylnicotinamide -> H+ + Ribose 1-phosphate + Nicotinamide | cytosol | 2.4.2.1 | KDHFCO_08290 | -
Nicotinate D-ribonucleoside:orthophosphate ribosyltransferase | Phosphate + Nicotinate D-ribonucleoside -> H+ + Ribose 1-phosphate + Niacin | cytosol | 2.4.2.1 | KDHFCO_08290 | -
Xanthosine:orthophosphate ribosyltransferase | Phosphate + Xanthosine -> Ribose 1-phosphate + XAN | cytosol | 2.4.2.1 | KDHFCO_08290 | -

Genes: KDHFCO_08290, KDHFCO_09950, KDHFCO_05560

Subsystem: salinosporamide A biosynthesis